Pyrimidine metabolism in Streptococcus pyogenes MGAS10270
Subsystem of Streptococcus_pyogenes_MGAS10270_SEED_model (yw595/SEED), a genome-scale metabolic model of Streptococcus pyogenes MGAS10270. It holds 32 reactions and 14 genes.
The model file names no subsystems; reactions are grouped by the subsystem or pathway that their identifiers have in BiGG, VMH, KEGG or MetaCyc, so a group may be only a fragment of its pathway.

1. dCMP aminohydrolase (rxn01217), EC 3.5.4.12
   H2O + H+ + dCMP → NH3 + dUMP  (cytosol)
   Genes: peg.1615

2. 5'-nucleotidase (dUMP) (rxn01521), EC 3.1.3.5
   H2O + dUMP → Phosphate + H+ + Deoxyuridine  (cytosol)
   Genes: peg.736

3. ATP:dTMP phosphotransferase (rxn01517), EC 2.7.4.4
   ATP + dUMP ⇌ ADP + dUDP  (cytosol)
   Genes: peg.380

4. dUTP:cytidine 5'-phosphotransferase (rxn01706), EC 2.7.1.48
   dUTP + Cytidine ⇌ CMP + dUDP  (cytosol)
   Genes: peg.1186

5. dUTP:uridine 5'-phosphotransferase (rxn01679), EC 2.7.1.48
   Uridine + dUTP ⇌ UMP + dUDP  (cytosol)
   Genes: peg.1186

6. dCTP:uridine 5'-phosphotransferase (rxn01674), EC 2.7.1.48
   Uridine + dCTP ⇌ UMP + dCDP  (cytosol)
   Genes: peg.1186

7. dATP:uridine 5'-phosphotransferase (rxn01129), EC 2.7.1.48
   dATP + Uridine ⇌ UMP + dADP  (cytosol)
   Genes: peg.1186

8. dGTP:uridine 5'-phosphotransferase (rxn01370), EC 2.7.1.48
   dGTP + Uridine ⇌ UMP + dGDP  (cytosol)
   Genes: peg.1186

9. ATP:nucleoside-phosphate phosphotransferase (rxn00119), EC 2.7.4.4
   ATP + UMP ⇌ ADP + UDP  (cytosol)
   Genes: peg.380

10. dTTP:uridine 5'-phosphotransferase (rxn01516), EC 2.7.1.48
   Uridine + TTP ⇌ UMP + dTDP  (cytosol)
   Genes: peg.1186

11. ATP:uridine 5'-phosphotransferase (rxn00709), EC 2.7.1.48
   ATP + Uridine ⇌ ADP + UMP  (cytosol)
   Genes: peg.1186

12. ITP:uridine 5'-phosphotransferase (rxn00715), EC 2.7.1.48
   ITP + Uridine ⇌ IDP + UMP  (cytosol)
   Genes: peg.1186

13. ITP:cytidine 5'-phosphotransferase (rxn00707), EC 2.7.1.48
   ITP + Cytidine ⇌ CMP + IDP  (cytosol)
   Genes: peg.673

14. GTP:uridine 5'-phosphotransferase (rxn00713), EC 2.7.1.48
   GTP + Uridine ⇌ GDP + UMP  (cytosol)
   Genes: peg.1186

15. UTP:uridine 5'-phosphotransferase (rxn00712), EC 2.7.1.48
   UTP + Uridine ⇌ UDP + UMP  (cytosol)
   Genes: peg.1186

16. dTTP:cytidine 5'-phosphotransferase (rxn01515), EC 2.7.1.48
   TTP + Cytidine ⇌ CMP + dTDP  (cytosol)
   Genes: peg.1186

17. dGTP:cytidine 5'-phosphotransferase (rxn01510), EC 2.7.1.48
   dGTP + Cytidine ⇌ CMP + dGDP  (cytosol)
   Genes: peg.1186

18. dATP:cytidine 5'-phosphotransferase (rxn01128), EC 2.7.1.48
   dATP + Cytidine ⇌ CMP + dADP  (cytosol)
   Genes: peg.1186

19. dCTP:cytidine 5'-phosphotransferase (rxn01705), EC 2.7.1.48
   dCTP + Cytidine ⇌ CMP + dCDP  (cytosol)
   Genes: peg.1186

20. GTP:cytidine 5'-phosphotransferase (rxn00369), EC 2.7.1.48
   GTP + Cytidine ⇌ GDP + CMP  (cytosol)
   Genes: peg.1186

21. (S)-Dihydroorotate amidohydrolase (rxn01465), EC 3.5.2.3
   H2O + S-Dihydroorotate ⇌ H+ + N-Carbamoyl-L-aspartate  (cytosol)
   Genes: peg.767

22. 2'-Deoxycytidine diphosphate:oxidized-thioredoxin 2'-oxidoreductase (rxn06076), EC 1.17.4.1
   CDP + trdrd → H2O + dCDP + trdox  (cytosol)
   Genes: peg.1757

23. UTP:cytidine 5'-phosphotransferase (rxn00368), EC 2.7.1.48
   UTP + Cytidine ⇌ UDP + CMP  (cytosol)
   Genes: peg.1186

24. 2'-Deoxyuridine 5'-diphosphate:oxidized-thioredoxin (rxn06075), EC 1.17.4.1
   UDP + trdrd → H2O + dUDP + trdox  (cytosol)
   Genes: peg.1757

25. ATP:cytidine 5'-phosphotransferase (rxn00365), EC 2.7.1.48
   ATP + Cytidine ⇌ ADP + CMP  (cytosol)
   Genes: peg.1186

26. Ribonucleotide reductase: UTP (rxn05236), EC 1.17.4.2
   UTP + trdrd → H2O + dUTP + trdox  (cytosol)
   Genes: peg.1861

27. (S)-Dihydroorotate:oxygen oxidoreductase (rxn01360), EC 1.3.3.1
   O2 + S-Dihydroorotate → H2O2 + Orotate  (cytosol)
   Genes: peg.1236

28. Orotidine-5'-phosphate:pyrophosphate phosphoribosyltransferase (rxn01362), EC 2.4.2.10
   PRPP + Orotate → PPi + Orotidylic acid  (cytosol)
   Genes: peg.762

29. Orotidine-5'-phosphate carboxy-lyase (rxn00710), EC 4.1.1.23
   H+ + Orotidylic acid → CO2 + UMP  (cytosol)
   Genes: peg.761

30. Ribonucleotide reductase: CTP (rxn05235), EC 1.17.4.2
   CTP + trdrd → H2O + dCTP + trdox  (cytosol)
   Genes: peg.1861

31. Carbon-dioxide:L-glutamine amido-ligase (ADP-forming, (rxn00414), EC 6.3.5.5
   H2O + 2 ATP + L-Glutamine + H2CO3 → 2 ADP + Phosphate + L-Glutamate + H+ + Carbamoylphosphate  (cytosol)
   Genes: peg.700 and peg.702

32. Carbamoyl-phosphate:L-aspartate carbamoyltransferase (rxn01018), EC 2.1.3.2
   L-Aspartate + Carbamoylphosphate → Phosphate + 2 H+ + N-Carbamoyl-L-aspartate  (cytosol)
   Genes: peg.699